One subsystem of 495.31 (emmamglass/Bacterial_Pathogens_GENRE_Database), a genome-scale metabolic model of Neisseria elongata: 7 reactions and 12 genes.
The model file names no subsystems; reactions are grouped by the subsystem or pathway that their identifiers have in BiGG, VMH, KEGG or MetaCyc, so a group may be only a fragment of its pathway.
The model names genes by KEGG entries, such as lagg:B0E33_10030. These are probably homologs, not this organism's own genes.

- Indole-3-acetamide + H2O → Indoleacetate + NH3 in the cytosol. Indole Acetamide Hydrolase (EC 3.5.1.4), encoded by lagg:B0E33_10030 or yin:CH53_3717 or vei:Veis_0353 or nel:NELON_09105.
- Indoleacetaldehyde + H2O + NAD ⇌ NADH + 2 H+ + Indoleacetate in the cytosol. Indole-3-acetaldehyde:NAD+ oxidoreductase (EC 1.2.1.3), encoded by sld:T261_0279 or nmj:NM96_00780 or nel:NELON_09695.
- 3-Indoleacetonitrile + 2 H2O ⇌ NH3 + Indoleacetate in the cytosol. 3-Indoleacetonitrile aminohydrolase (EC 3.5.5.1), encoded by dar:Daro_3329.
- 5-Hydroxyindoleacetaldehyde + H2O + NAD ⇌ 5-Hydroxyindoleacetate + NADH + 2 H+ in the cytosol. 5-Hydroxyindoleacetaldehyde:NAD+ oxidoreductase (EC 1.2.1.3), encoded by sld:T261_0279 or nmj:NM96_00780 or nel:NELON_09695.
- 3-Hydroxyanthranilate + O2 → 2-Amino-3-carboxymuconate semialdehyde in the cytosol. 3-Hydroxyanthranilate:oxygen 3,4-oxidoreductase (decyclizing) (EC 1.13.11.6), encoded by xba:C7S18_00560 or rhz:RHPLAN_14590.
- o-Aminomuconate + H2O → 4-Oxalocrotonate + NH3 in the cytosol. 2-Aminomuconate Aminohydrolase (EC 3.5.99.5), encoded by lug:FPZ22_13385.
- NAD + CoA + 2-Oxoadipate ⇌ NADH + CO2 + Glutaryl-CoA in the cytosol. 2-Oxoadipate Dehydrogenase Complex (EC 1.2.4.2, 1.8.1.4, 2.3.1.61), encoded by nel:NELON_09520.

Subsystem: Tryptophan metabolism